A KEGG organism pathway
Organism: Aneurinibacillus sp. Ricciae_BoGa-3 (Prokaryotes > Bacteria > Bacilli > Aneurinibacillus)
The steps and any description are KEGG's general ones. This genome's genes are matched to them by orthology.
Only part of this genome's gene assignments is listed here.

Reactions:
  Benzonitrile => Benzamide. Benzonitrile + H2O <=> Benzamide (R05596, EC 4.2.1.84). Catalysed by nitrile hydratase subunit alpha: nthA (PP175_06790); nitrile hydratase subunit beta: nthB (PP175_06785).
  Benzamide => Benzoate. Benzamide + H2O <=> Benzoate + Ammonia (R05590, EC 3.5.1.4). Catalysed by amidase: PP175_06810, PP175_22730.
  3-Hydroxy-5-oxohexanoate => 3-Hydroxy-5-oxohexanoyl-CoA. 3-Hydroxy-5-oxohexanoate + Acetyl-CoA <=> 3-Hydroxy-5-oxohexanoyl-CoA + Acetate (R07832, EC 2.8.3.8). Catalysed by acetate CoA/acetoacetate CoA-transferase beta subunit: PP175_02830.

Name of this pathway: Aminobenzoate degradation - Aneurinibacillus sp. Ricciae_BoGa-3
KEGG pathway aneu00627
Class: Metabolism > Xenobiotics biodegradation and metabolism
